One subsystem of AGORA 1.03 Lactococcus raffinolactis 4877, a genome-scale metabolic model of Lactococcus raffinolactis 4877: 8 reactions and 13 genes.

- 5-amino-1-(5-phospho-D-ribosyl)imidazole + Water + Nicotinamide adenine dinucleotide -> 4-Amino-2-methyl-5-phosphomethylpyrimidine + 2 Formate + 3 proton + Nicotinamide adenine dinucleotide - reduced in the cytosol. 4-amino-2-methyl-5-phosphomethylpyrimidine synthetase, no gene assigned.
- 4-Amino-2-methyl-5-phosphomethylpyrimidine + ATP -> 2-Methyl-4-amino-5-hydroxymethylpyrimidine diphosphate + ADP in the cytosol. phosphomethylpyrimidine kinase (EC 2.7.4.7), encoded by 1215915.3.peg.2361 or 1215915.3.peg.462.
- 2-Methyl-4-amino-5-hydroxymethylpyrimidine diphosphate + 4-Methyl-5-(2-phosphoethyl)-thiazole + proton -> Diphosphate + Thiamin monophosphate in the cytosol. thiamine-phosphate diphosphorylase (EC 2.5.1.3), encoded by 1215915.3.peg.139 or 1215915.3.peg.2355 or 1215915.3.peg.2359.
- ATP + L-cysteine + 1-deoxy-D-xylulose 5-phosphate + L-tyrosine -> 4-Hydroxy-benzyl alcohol + 4-Methyl-5-(2-phosphoethyl)-thiazole + L-alanine + AMP + carbon dioxide + Water + proton + Diphosphate in the cytosol. thiazole phosphate synthesis, encoded by unknown gene and (g.25584.CDS.708 or g.25584.CDS.676 or g.25584.CDS.932) and unknown genes.
- ATP + Thiamin -> AMP + proton + Thiamine diphosphate in the cytosol. Thiamin Pyrophosphokinase (Ec 2.7.6.2), encoded by g.25584.CDS.820.
- Water + Thiamin -> 4-Amino-5-hydroxymethyl-2-methylpyrimidine + 4-Methyl-5-(2-hydroxyethyl)-thiazole + proton in the cytosol. thiaminase (EC 3.5.99.2), encoded by g.25584.CDS.2138 or g.25584.CDS.428.
- 4-Amino-5-hydroxymethyl-2-methylpyrimidine + ATP -> 4-Amino-2-methyl-5-phosphomethylpyrimidine + ADP + proton in the cytosol. hydroxymethylpyrimidine kinase (ATP) (EC 2.7.1.49), encoded by 1215915.3.peg.2361 or 1215915.3.peg.462.
- 4-Methyl-5-(2-hydroxyethyl)-thiazole + ATP -> 4-Methyl-5-(2-phosphoethyl)-thiazole + ADP + proton in the cytosol. hydroxyethylthiazole kinase (EC 2.7.1.50), encoded by g.25584.CDS.2410 or g.25584.CDS.2033.

Genes: g.25584.CDS.2410, g.25584.CDS.2033, 1215915.3.peg.2361, 1215915.3.peg.462, g.25584.CDS.708, g.25584.CDS.676, g.25584.CDS.932, g.25584.CDS.820, g.25584.CDS.2138, g.25584.CDS.428, 1215915.3.peg.139, 1215915.3.peg.2355, 1215915.3.peg.2359

Subsystem: Thiamine metabolism